One subsystem of filtered-Reactions.tbl (DriesClose/Validation-PaRMMoSaHN), a genome-scale metabolic model of an organism or community that the file does not name: 3 reactions and 1 gene.

- 2-Oxoglutarate + L-Leucine <-> L-Glutamate + 4MOP in the cytosol. L-Leucine:2-oxoglutarate aminotransferase (EC 2.6.1.42), encoded by OCPOBL_25670.
- 2-Oxoglutarate + L-Valine <-> L-Glutamate + 3-Methyl-2-oxobutanoate in the cytosol. L-Valine:2-oxoglutarate aminotransferase (EC 2.6.1.42), encoded by OCPOBL_25670.
- 2-Oxoglutarate + L-Isoleucine <-> L-Glutamate + 3MOP in the cytosol. L-Isoleucine:2-oxoglutarate aminotransferase (EC 2.6.1.42), encoded by OCPOBL_25670.

Subsystem: L-leucine degradation IV (Stickland reaction)